blankName (saracardoso/Metabolic_Models): Vitamin D metabolism
Organism: Homo sapiens
28 reactions and 10 genes.

reaction | equation | compartment | EC | gene rule | PMID
MAR02117 | H+ + NADPH + O2 + vitamin D3 → calcidiol + H2O + NADP+ | mitochondria | 1.14.13.- | CYP2E1 or CYP27A1 | 7937829
MAR02138 | calcidiol + H+ + NADPH + O2 → (24R)-24,25-dihydroxycalciol + H2O + NADP+ | mitochondria | 1.14.13.126 | CYP24A1 | 12466393, 12485911
MAR02140 | (24R)-24,25-dihydroxycalciol + H+ + NADH + O2 → calcitetrol + H2O + NAD+ | mitochondria | 1.14.13.126 | CYP24A1 | - Closed in the default model.
MAR02143 | calcitetrol + H+ + NADPH + O2 → 24-oxo-1alpha,25-dihydroxyvitamin D3 + 2 H2O + NADP+ | mitochondria | 1.14.13.- | COQ6 or CYP2E1 or CYP4V2 | -
MAR02145 | 24-oxo-1alpha,25-dihydroxyvitamin D3 + H+ + NADPH + O2 → 24-oxo-1alpha,23,25-trihydroxyvitamin D3 + H2O + NADP+ | mitochondria | 1.14.13.- | COQ6 or CYP2E1 or CYP4V2 | 11012668
MAR08006 | (24R)-24,25-dihydroxycalciol + H+ + NADPH + O2 → calcitetrol + H2O + NADP+ | mitochondria | - | - | - Closed in the default model.
MAR02767: RE1309M | (24R)-24,25-dihydroxycalciol + H+ + NADH + O2 → 23S,25,26-trihydroxyvitamin D3 + H2O + NAD+ | mitochondria | 3.4.24.16 | CYP24A1 | 11012668
MAR02134 | 23S,25,26-trihydroxyvitamin D3 + O2 → 25-hydroxyvitamin D3-26,23-lactol + H2O2 | mitochondria | 1.14.13.- | COQ6 or CYP2E1 or CYP4V2 | 11012668
MAR02136 | 25-hydroxyvitamin D3-26,23-lactol + O2 → 25-hydroxyvitamin D3-26,23-lactone + H2O2 | mitochondria | 1.14.13.- | COQ6 or CYP2E1 or CYP4V2 | 11012668
MAR08008 | calcidiol + H+ + NADPH + O2 → calcitriol + H2O + NADP+ | mitochondria | - | LRP2 and CUBN and CYP27B1 and GC | - Closed in the default model.
MAR02130 | 23s,25-dihydroxyvitamin D3 + H2O + NADP+ → calcidiol + H+ + NADPH + O2 | mitochondria | 1.14.13.- | COQ6 or CYP2E1 or CYP4V2 | 11012668 Closed in the default model.
MAR02132 | 23s,25-dihydroxyvitamin D3 + H+ + NADH + O2 → 23S,25,26-trihydroxyvitamin D3 + H2O + NAD+ | mitochondria | 1.14.13.- | COQ6 or CYP2E1 or CYP4V2 | 11012668 Closed in the default model.
MAR07996 | H+ + NADPH + O2 + vitamin D2 → 25-hydroxyvitamin D2 + H2O + NADP+ | mitochondria | 1.14.13.15 | CYP27A1 | -
MAR07999 | 25-hydroxyvitamin D2 + H+ + NADPH + O2 → 24R,25-dihyoxyvitamin D2 + H2O + NADP+ | mitochondria | 1.14.13.126 | CYP24A1 | -
MAR08004 | 25-hydroxyvitamin D2 + H+ + NADPH + O2 → 1-alpha,25-dihydroxyvitamin D2 + H2O + NADP+ | mitochondria | - | LRP2 and CUBN and CYP27B1 and GC | - Closed in the default model.
MAR08011 | previtamin D3 → provitamin D3 | cytosol | - | - | - Closed in the default model.
MAR02114 | provitamin D3 → vitamin D3 | cytosol | - | - | -
MAR02115 | H+ + NADPH + O2 + vitamin D3 → calcidiol + H2O + NADP+ | cytosol | 1.14.13.159 | CYP2R1 | 15465040, 7937829
MAR02118 | calcidiol + H+ + NADPH + O2 → calcitriol + H2O + NADP+ | cytosol | 1.14.13.13 | LRP2 and CUBN and CYP27B1 and GC | 11856765, 12855575 Closed in the default model.
MAR02129 | calcidiol + H+ + NADPH + O2 → 23s,25-dihydroxyvitamin D3 + H2O + NADP+ | cytosol | 1.14.13.- | COQ6 or CYP2E1 or CYP4V2 | 11012668
MAR02131 | 23s,25-dihydroxyvitamin D3 + H+ + NADH + O2 → 23S,25,26-trihydroxyvitamin D3 + H2O + NAD+ | cytosol | 1.14.13.- | COQ6 or CYP2E1 or CYP4V2 | 11012668
MAR02133 | 23S,25,26-trihydroxyvitamin D3 + O2 → 25-hydroxyvitamin D3-26,23-lactol + H2O2 | cytosol | 1.14.13.- | COQ6 or CYP2E1 or CYP4V2 | 11012668
MAR02135 | 25-hydroxyvitamin D3-26,23-lactol + O2 → 25-hydroxyvitamin D3-26,23-lactone + H2O2 | cytosol | 1.14.13.- | COQ6 or CYP2E1 or CYP4V2 | 11012668
MAR02137 | calcidiol + H+ + NADPH + O2 → (24R)-24,25-dihydroxycalciol + H2O + NADP+ | cytosol | 1.14.13.126 | CYP24A1 | 12466393, 12485911
MAR02139 | (24R)-24,25-dihydroxycalciol + H+ + NADH + O2 → calcitetrol + H2O + NAD+ | cytosol | 1.14.13.126 | CYP24A1 | -
MAR02142 | calcitetrol + H+ + NADPH + O2 → 24-oxo-1alpha,25-dihydroxyvitamin D3 + 2 H2O + NADP+ | cytosol | 1.14.13.- | COQ6 or CYP2E1 or CYP4V2 | -
MAR02144 | 24-oxo-1alpha,25-dihydroxyvitamin D3 + H+ + NADPH + O2 → 24-oxo-1alpha,23,25-trihydroxyvitamin D3 + H2O + NADP+ | cytosol | 1.14.13.- | COQ6 or CYP2E1 or CYP4V2 | 11012668
MAR08014 | previtamin D3 → vitamin D3 | cytosol | - | - | - Closed in the default model.

Genes: CYP2R1, CYP2E1, CYP27A1, LRP2, CUBN, CYP27B1, GC, COQ6, CYP4V2, CYP24A1